Vitamins and Cofactor Biosynthesis in an organism or community that the file does not name
Subsystem of SRR9219816.asm1 (Gibbons-Lab/2021_microbiome_course_data), a genome-scale metabolic model of an organism or community that the file does not name. It holds 6 reactions and 2 genes.
The model file names no subsystems; reactions are grouped by the subsystem or pathway that their identifiers have in BiGG, VMH, KEGG or MetaCyc, so a group may be only a fragment of its pathway.

1. Adenosylcobinamide-phosphate synthase, EC 6.3.1.10
   Adenosyl-cobyric acid + 1-Aminopropan-2-ol + ATP → Adenosyl cobinamide + ADP + H+ + Phosphate  (cytosol)
   KEGG R07302; MetaNetX MNXR95438

2. Hydroxymethylpyrimidine kinase (CTP)
   4-Amino-5-hydroxymethyl-2-methylpyrimidine + CTP → 4-Amino-2-methyl-5-phosphomethylpyrimidine + CDP + H+  (cytosol)
   Genes: k141_35_8
   MetaNetX MNXR143165

3. Hydroxymethylpyrimidine kinase (UTP)
   4-Amino-5-hydroxymethyl-2-methylpyrimidine + UTP → 4-Amino-2-methyl-5-phosphomethylpyrimidine + H+ + UDP  (cytosol)
   Genes: k141_35_8
   MetaNetX MNXR143166

4. Hydroxymethylpyrimidine kinase (GTP)
   4-Amino-5-hydroxymethyl-2-methylpyrimidine + GTP → 4-Amino-2-methyl-5-phosphomethylpyrimidine + GDP + H+  (cytosol)
   Genes: k141_35_8
   MetaNetX MNXR143167

5. Phosphopantothenate-cysteine ligase, EC 6.3.2.5
   D-4'-Phosphopantothenate + CTP + L-Cysteine → N-((R)-4-Phosphopantothenoyl)-L-cysteine + CDP + H+ + Phosphate  (cytosol)
   Genes: k141_16_329
   MetaNetX MNXR103118

6. 5,10-methylenetetrahydrofolate reductase (FADH2), EC 1.7.99.5
   FADH2 + H+ + 5,10-Methylenetetrahydrofolate → 5-Methyltetrahydrofolate + FAD  (cytosol)
   MetaNetX MNXR101753

Genes: k141_35_8, k141_16_329